One subsystem of Path2Models BMID000000140728, a genome-scale metabolic model of Shewanella sp. (strain W3-18-1): 3 reactions and 3 genes.
The model assigns no subsystems; reactions are grouped by the KEGG pathway of their KEGG reaction, so a group may be only a fragment of its pathway. Arrows are two-way because the pipeline did not curate directions.

- H(+) + NADH(2-) + retinal ⇌ all-trans-retinol + NAD(+) in the intracellular. retinol:NAD+ oxidoreductase (EC 1.1.1.1, 1.1.1.105), encoded by Sputw3181_1835.
- H(+) + retinal + NADPH ⇌ all-trans-retinol + NADP(+) in the intracellular. retinol: NADP+ oxidoreductase (EC 1.1.1.-, 1.1.1.105, 1.1.1.300), encoded by Sputw3181_1835.
- H2O + all-trans-retinyl palmitate ⇌ H(+) + palmitate + all-trans-retinol in the intracellular. retinyl-palmitate palmitohydrolase (EC 3.1.1.-, 3.1.1.1, 3.1.1.13, 3.1.1.21, 3.1.1.3, 3.1.1.64), encoded by MetaCyc_GCOY_1758_MONOMER or MetaCyc_GCOY_1899_MONOMER.

Genes: Sputw3181_1835, MetaCyc_GCOY_1758_MONOMER, MetaCyc_GCOY_1899_MONOMER

Subsystem: Retinol metabolism